# Taurine and hypotaurine metabolism - Mycobacterium tuberculosis CTRI-2
KEGG pathway mto00430
Organism: Mycobacterium tuberculosis CTRI-2 (Prokaryotes > Bacteria > Actinomycetota > Mycobacterium)
Projected from a reference pathway through KEGG orthologs, so not all of it need apply to this organism.
Class: Metabolism > Metabolism of other amino acids

## Phosphate acetyltransferase-acetate kinase pathway, acetyl-CoA => acetate (module M00579, complete in this genome)
1. Acetyl-CoA <=> Acetyl phosphate. Acetyl-CoA + Orthophosphate <=> CoA + Acetyl phosphate (R00230, EC 2.3.1.8). Catalysed by phosphate acetyltransferase: pta (MTCTRI2_0411).
2. Acetyl phosphate <=> Acetate. ATP + Acetate <=> ADP + Acetyl phosphate (R00315, EC 2.7.2.1). Catalysed by acetate kinase: ackA (MTCTRI2_0412).

## Further reactions
  L-Cysteate => Taurine. L-Cysteate <=> Taurine + CO2 (R01682, EC 4.1.1.15). Catalysed by glutamate decarboxylase: gadB (MTCTRI2_3500).
  L-Glutamate => 2-Oxoglutarate. L-Glutamate + NAD+ + H2O <=> 2-Oxoglutarate + Ammonia + NADH + H+ (R00243, EC 1.4.1.2). Catalysed by glutamate dehydrogenase: gdh (MTCTRI2_2523).
  Taurine => 5-L-Glutamyl-taurine. (5-L-Glutamyl)-peptide + Taurine <=> Peptide + 5-L-Glutamyl-taurine (R01687, EC 2.3.2.2). Catalysed by gamma-glutamyltranspeptidase / glutathione hydrolase: ggtB (MTCTRI2_2437), ggtA (MTCTRI2_0792).
  L-Alanine <=> Pyruvate. L-Alanine + NAD+ + H2O <=> Pyruvate + Ammonia + NADH + H+ (R00396, EC 1.4.1.1). Catalysed by alanine dehydrogenase: ald (MTCTRI2_2833).
  3-Sulfino-L-alanine => Hypotaurine. 3-Sulfino-L-alanine <=> Hypotaurine + CO2 (R02466, EC 4.1.1.15). Catalysed by glutamate decarboxylase: gadB.

## Modules complete in this genome
  Phosphate acetyltransferase-acetate kinase pathway, acetyl-CoA => acetate (M00579)
